Terpenoid backbone biosynthesis - Campylobacter jejuni subsp. jejuni IA3902
KEGG pathway cji00900
Organism: Campylobacter jejuni subsp. jejuni IA3902 (Prokaryotes > Bacteria > Campylobacterota > Campylobacter)
Projected from a reference pathway through KEGG orthologs, so not all of it need apply to this organism.
Class: Metabolism > Metabolism of terpenoids and polyketides

[C5 isoprenoid biosynthesis, non-mevalonate pathway (module M00096, partly present)]
(1) D-Glyceraldehyde 3-phosphate + Pyruvate <=> 1-Deoxy-D-xylulose 5-phosphate. Pyruvate + D-Glyceraldehyde 3-phosphate <=> 1-Deoxy-D-xylulose 5-phosphate + CO2 (R05636, EC 2.2.1.7). Catalysed by 1-deoxy-D-xylulose-5-phosphate synthase: dxs (CJSA_0295).
(2) 1-Deoxy-D-xylulose 5-phosphate => 2-C-Methyl-D-erythritol 4-phosphate. 2-C-Methyl-D-erythritol 4-phosphate + NADP+ <=> 1-Deoxy-D-xylulose 5-phosphate + NADPH + H+ (R05688, EC 1.1.1.267). Catalysed by 1-deoxy-D-xylulose-5-phosphate reductoisomerase: dxr (CJSA_1281).
(3) 2-C-Methyl-D-erythritol 4-phosphate => 4-(Cytidine 5'-diphospho)-2-C-methyl-D-erythritol. 2-C-Methyl-D-erythritol 4-phosphate + CTP <=> 4-(Cytidine 5'-diphospho)-2-C-methyl-D-erythritol + Diphosphate (R05633, EC 2.7.7.60). Catalysed by 2-C-methyl-D-erythritol 4-phosphate cytidylyltransferase / 2-C-methyl-D-erythritol 2,4-cyclodiphosphate synthase: ispDF (CJSA_1519).
(4) 4-(Cytidine 5'-diphospho)-2-C-methyl-D-erythritol => 2-Phospho-4-(cytidine 5'-diphospho)-2-C-methyl-D-erythritol. 4-(Cytidine 5'-diphospho)-2-C-methyl-D-erythritol + ATP <=> 2-Phospho-4-(cytidine 5'-diphospho)-2-C-methyl-D-erythritol + ADP (R05634, EC 2.7.1.148). Catalysed by 4-diphosphocytidyl-2-C-methyl-D-erythritol kinase: CJSA_1046.
(5) 2-Phospho-4-(cytidine 5'-diphospho)-2-C-methyl-D-erythritol => 2-C-Methyl-D-erythritol 2,4-cyclodiphosphate. 2-Phospho-4-(cytidine 5'-diphospho)-2-C-methyl-D-erythritol <=> 2-C-Methyl-D-erythritol 2,4-cyclodiphosphate + CMP (R05637, EC 4.6.1.12). Catalysed by 2-C-methyl-D-erythritol 4-phosphate cytidylyltransferase / 2-C-methyl-D-erythritol 2,4-cyclodiphosphate synthase: ispDF.
(6) 2-C-Methyl-D-erythritol 2,4-cyclodiphosphate => 1-Hydroxy-2-methyl-2-butenyl 4-diphosphate. 2-C-Methyl-D-erythritol 2,4-cyclodiphosphate + 2 Reduced ferredoxin <=> 1-Hydroxy-2-methyl-2-butenyl 4-diphosphate + H2O + 2 Oxidized ferredoxin (R08689, EC 1.17.7.1). Catalysed by (E)-4-hydroxy-3-methylbut-2-enyl-diphosphate synthase: ispG (CJSA_0650). Alternatively: 1-Hydroxy-2-methyl-2-butenyl 4-diphosphate + H2O + Oxidized flavodoxin <=> 2-C-Methyl-D-erythritol 2,4-cyclodiphosphate + Reduced flavodoxin (R10859, EC 1.17.7.3). Catalysed by (E)-4-hydroxy-3-methylbut-2-enyl-diphosphate synthase: ispG.
(7) 1-Hydroxy-2-methyl-2-butenyl 4-diphosphate => Isopentenyl diphosphate. 1-Hydroxy-2-methyl-2-butenyl 4-diphosphate + 2 Reduced ferredoxin + 2 H+ <=> Isopentenyl diphosphate + 2 Oxidized ferredoxin + H2O (R05884, EC 1.17.7.4). Catalysed by 4-hydroxy-3-methylbut-2-en-1-yl diphosphate reductase: ispH (CJSA_0840).
(8) Isopentenyl diphosphate <=> Dimethylallyl diphosphate. Reaction R01123. No gene is listed for this step.

[C10-C20 isoprenoid biosynthesis, bacteria (module M00364, partly present)]
(1) Dimethylallyl diphosphate + Isopentenyl diphosphate => Geranyl diphosphate. Dimethylallyl diphosphate + Isopentenyl diphosphate <=> Diphosphate + Geranyl diphosphate (R01658, EC 2.5.1.1). Catalysed by geranylgeranyl diphosphate synthase, type II: ispA (CJSA_1556).
(2) Geranyl diphosphate + Isopentenyl diphosphate => trans,trans-Farnesyl diphosphate. Geranyl diphosphate + Isopentenyl diphosphate <=> Diphosphate + trans,trans-Farnesyl diphosphate (R02003, EC 2.5.1.10). Catalysed by geranylgeranyl diphosphate synthase, type II: ispA.
(3) trans,trans-Farnesyl diphosphate + Isopentenyl diphosphate => Geranylgeranyl diphosphate. trans,trans-Farnesyl diphosphate + Isopentenyl diphosphate <=> Diphosphate + Geranylgeranyl diphosphate (R02061, EC 2.5.1.29). Catalysed by geranylgeranyl diphosphate synthase, type II: ispA.

[Further reactions]
  trans-Anhydromevalonate 5-phosphate => Isopentenyl phosphate. trans-Anhydromevalonate 5-phosphate <=> Isopentenyl phosphate + CO2 (R12895, EC 4.1.1.126). Catalysed by flavin prenyltransferase: CJSA_0724.
  1-Hydroxy-2-methyl-2-butenyl 4-diphosphate => Dimethylallyl diphosphate. Dimethylallyl diphosphate + 2 Oxidized ferredoxin + H2O <=> 1-Hydroxy-2-methyl-2-butenyl 4-diphosphate + 2 Reduced ferredoxin + 2 H+ (R08210, EC 1.17.7.4). Catalysed by 4-hydroxy-3-methylbut-2-en-1-yl diphosphate reductase: ispH.
  trans,trans-Farnesyl diphosphate => di-trans,poly-cis-Undecaprenyl diphosphate. trans,trans-Farnesyl diphosphate + 8 Isopentenyl diphosphate <=> di-trans,poly-cis-Undecaprenyl diphosphate + 8 Diphosphate (R06447, EC 2.5.1.31). Catalysed by undecaprenyl diphosphate synthase: uppS (CJSA_0779).
  trans,trans-Farnesyl diphosphate => all-trans-Octaprenyl diphosphate. trans,trans-Farnesyl diphosphate + 5 Isopentenyl diphosphate <=> all-trans-Octaprenyl diphosphate + 5 Diphosphate (R09248, EC 2.5.1.90). Catalysed by octaprenyl-diphosphate synthase: CJSA_0508.
